A KEGG organism pathway
Organism: Helicobacter pylori J99 (Prokaryotes > Bacteria > Campylobacterota > Helicobacter)
Projected from a reference pathway through KEGG orthologs, so not all of it need apply to this organism.

Reactions:
  2-Hydroxymuconate <=> gamma-Oxalocrotonate (R03966, EC 5.3.2.6). Catalysed by 4-oxalocrotonate tautomerase: jhp_0858.
  Acetoacetyl-CoA => Acetyl-CoA. 2 Acetyl-CoA <=> CoA + Acetoacetyl-CoA (R00238, EC 2.3.1.9). Catalysed by acetyl-CoA C-acetyltransferase: thl (jhp_0638).

The pathway described above: Benzoate degradation - Helicobacter pylori J99
KEGG pathway hpj00362
Class: Metabolism > Xenobiotics biodegradation and metabolism
